SRR9206191.asm1 (Gibbons-Lab/2021_microbiome_course_data): Nucleotides and nucleic acids
Organism: an organism or community that the file does not name
7 reactions and 3 genes.
The model file names no subsystems; reactions are grouped by the subsystem or pathway that their identifiers have in BiGG, VMH, KEGG or MetaCyc, so a group may be only a fragment of its pathway.

1. 3  nucleotidase  3  AMP (3NUCLE1), EC 3.1.3.6
   3 AMP + H2O <=> Adenosine + Phosphate  (cytosol)
   Genes: k141_33_39

2. 3  nucleotidase  3  UMP (3NUCLE2), EC 3.1.3.6
   3 UMP + H2O <=> Phosphate + Uridine  (cytosol)
   Genes: k141_33_39

3. 3  nucleotidase  3  cMP (3NUCLE3), EC 3.1.3.6
   3 CMP + H2O <=> Cytidine + Phosphate  (cytosol)
   Genes: k141_33_39

4. 3  nucleotidase  guanosine 3  phosphate (3NUCLE4), EC 3.1.3.6
   Guanosine 3 phosphate + H2O <=> Guanosine + Phosphate  (cytosol)
   Genes: k141_33_39

5. Deoxycytidine kinase (ADADir), EC 2.7.1.145, 2.7.1.213, 2.7.1.74
   ATP + Deoxycytidine => ADP + DCMP + H+  (cytosol)
   Genes: k141_93_80

6. Phosphoribosylformylglycinamidine synthase (PRFGS_1), EC 6.3.5.3
   ATP + N2-Formyl-N1-(5-phospho-D-ribosyl)glycinamide + L-Glutamine + H2O => ADP + 2-(Formamido)-N1-(5-phospho-D-ribosyl)acetamidine + L-Glutamate + 2 H+ + Phosphate  (cytosol)
   Genes: k141_102_13

7. Uricase (URIC), EC 1.7.3.3
   2 H2O + O2 + Urate => Allantoin + CO2 + Hydrogen peroxide  (cytosol)